recon (ImNotaGit/MTA): Transport, Peroxisomal
Organism: Homo sapiens
79 reactions and 1 gene.

1. CO2 peroxisomal transport
   CO2 [cytosol] <=> CO2 [peroxisome]

2. carnitine-acetylcarnitine carrier, peroxisomal
   O-Acetylcarnitine [peroxisome] + L-Carnitine [cytosol] => O-Acetylcarnitine [cytosol] + L-Carnitine [peroxisome]

3. fatty acid intracellular transport
   Stearoyl-CoA (n-C18:0CoA) [cytosol] <=> Stearoyl-CoA (n-C18:0CoA) [peroxisome]

4. hydroxypyruate transport, peroxisomal
   Hydroxypyruvate [cytosol] <=> Hydroxypyruvate [peroxisome]

5. hydrogen peroxide peroxisomal transport via diffusion
   Hydrogen peroxide [cytosol] <=> Hydrogen peroxide [peroxisome]

6. fatty acid intracellular transport
   tetracosahexaenoyl coenzyme A [cytosol] <=> tetracosahexaenoyl coenzyme A [peroxisome]

7. intracellular transport (peroxisome)
   acyl-dihydroxyacetone phosphate [cytosol] <=> acyl-dihydroxyacetone phosphate [peroxisome]

8. FAD transporter, peroxisomal
   FAD [cytosol] <=> FAD [peroxisome]

9. L-lysine transport, peroxisomal (irreversible)
   L-Lysine [cytosol] => L-Lysine [peroxisome]

10. fatty acid intracellular transport
   C20:4-CoA [cytosol] <=> C20:4-CoA [peroxisome]

11. lipid, flip-flop intracellular transport
   3alpha,7alpha-Dihydroxy-5beta-cholestanate [mitochondrion] <=> 3alpha,7alpha-Dihydroxy-5beta-cholestanate [peroxisome]

12. O2  transport, peroxisomal
   O2 [cytosol] <=> O2 [peroxisome]

13. fatty acid intracellular transport
   tetracosapentaenoyl coenzyme A, n-6 [cytosol] <=> tetracosapentaenoyl coenzyme A, n-6 [peroxisome]

14. carnitine-propcarnitine carrier, peroxisomal
   L-Carnitine [cytosol] + propionyl-carnitine [peroxisome] => L-Carnitine [peroxisome] + propionyl-carnitine [cytosol]

15. NADPH transporter, peroxisome
   NADPH [cytosol] => NADPH [peroxisome]

16. bile acid intracellular transport
   Chenodeoxyglycocholate [peroxisome] <=> Chenodeoxyglycocholate [cytosol]

17. ADP transporter, peroxisomal
   ADP [cytosol] <=> ADP [peroxisome]

18. fatty acid intracellular transport
   adrenyl coenzyme A [cytosol] <=> adrenyl coenzyme A [peroxisome]

19. ammonia peroxisomal transport
   Ammonium [cytosol] <=> Ammonium [peroxisome]

20. fatty acid intracellular transport
   docosa-4,7,10,13,16-pentaenoyl coenzyme A [cytosol] <=> docosa-4,7,10,13,16-pentaenoyl coenzyme A [peroxisome]

21. bile acid intracellular transport
   taurochenodeoxycholate [peroxisome] <=> taurochenodeoxycholate [cytosol]

22. formyl coa transport
   Formyl-CoA [peroxisome] <=> Formyl-CoA [cytosol]

23. glycolate transport into peroxisome
   Glycolate [cytosol] => Glycolate [peroxisome]

24. succinate transporter, peroxisome
   Succinate [cytosol] <=> Succinate [peroxisome]

25. fatty acid intracellular transport
   Palmitoyl-CoA (n-C16:0CoA) [cytosol] <=> Palmitoyl-CoA (n-C16:0CoA) [peroxisome]

26. fatty acid intracellular transport
   timnodonyl coenzyme A [cytosol] <=> timnodonyl coenzyme A [peroxisome]

27. hypoxanthine diffusion in peroxisome
   Hypoxanthine [cytosol] => Hypoxanthine [peroxisome]

28. fatty acid intracellular transport
   Octanoyl-CoA (n-C8:0CoA) [cytosol] <=> Octanoyl-CoA (n-C8:0CoA) [peroxisome]

29. acetaldehyde peroxisomal diffusion
   Acetaldehyde [peroxisome] <=> Acetaldehyde [cytosol]

30. AKG transporter, peroxisome
   2-Oxoglutarate [cytosol] <=> 2-Oxoglutarate [peroxisome]

31. NADH transporter, peroxisome
   NADH [cytosol] => NADH [peroxisome]

32. Phosphate transporter, peroxisome
   Phosphate [cytosol] <=> Phosphate [peroxisome]

33. NAD transporter, peroxisome
   NADH [peroxisome] => NADH [cytosol]

34. bile acid intracellular transport
   taurocholic acid [peroxisome] <=> taurocholic acid [cytosol]

35. glycine passive transport to peroxisome
   Glycine [cytosol] <=> Glycine [peroxisome]

36. fatty acid intracellular transport
   lignocericyl coenzyme A [cytosol] <=> lignocericyl coenzyme A [peroxisome]

37. alkyl glycerol phosphate transport
   1-alkyldihydroxyacetone phosphate [cytosol] <=> 1-alkyldihydroxyacetone phosphate [peroxisome]

38. D-aspartate transport, peroxisomal
   D-Aspartate [peroxisome] <=> D-Aspartate [cytosol]

39. ATP transporter, peroxisomal
   ATP [cytosol] <=> ATP [peroxisome]

40. lipid, flip-flop intracellular transport
   Farnesyl diphosphate [peroxisome] <=> Farnesyl diphosphate [cytosol]

41. urate export from peroxisome
   Urate [peroxisome] => Urate [cytosol]

42. fatty acid intracellular transport
   R total [cytosol] <=> R total [peroxisome]

43. superoxide anion transport via diffusion (peroxisome)
   Superoxide anion [cytosol] <=> Superoxide anion [peroxisome]

44. NADP transporter, peroxisome
   NADP+ [peroxisome] => NADP+ [cytosol]

45. bile acid intracellular transport
   glycocholate [peroxisome] <=> glycocholate [cytosol]

46. pristcoa peroxisomal transport
   pristanoyl coa [peroxisome] <=> pristanoyl coa [cytosol]

47. sodium transport via diffusion (perioxisome)
   Sodium [cytosol] <=> Sodium [peroxisome]

48. acetoacetate intracellular transport unknown mechanism
   Acetoacetate [cytosol] <=> Acetoacetate [peroxisome]

49. 2,3,4,5-Tetrahydropyridine-2-carboxylate transport, peroxisomal
   2,3,4,5-Tetrahydropyridine-2-carboxylate [cytosol] <=> 2,3,4,5-Tetrahydropyridine-2-carboxylate [peroxisome]

50. ethanol reversible peroxisomal transport
   Ethanol [cytosol] <=> Ethanol [peroxisome]

51. fatty acid intracellular transport
   tetracosatetraenoyl coenzyme A [cytosol] <=> tetracosatetraenoyl coenzyme A [peroxisome]

52. carnitine transport peroxisome to mitochondria
   4,8 dimethylnonanoyl carnitine [peroxisome] <=> 4,8 dimethylnonanoyl carnitine [mitochondrion]

53. lipid, flip-flop intracellular transport
   3alpha,7alpha,12alpha-Trihydroxy-5beta-cholestanoate [mitochondrion] <=> 3alpha,7alpha,12alpha-Trihydroxy-5beta-cholestanoate [peroxisome]

54. L-serine transport, peroxisomal
   L-Serine [cytosol] <=> L-Serine [peroxisome]

55. prist peroxisomal transport
   pristanic acid [peroxisome] <=> pristanic acid [cytosol]

56. fatty acid intracellular transport
   tetracosapentaenoyl coenzyme A, n-3 [cytosol] <=> tetracosapentaenoyl coenzyme A, n-3 [peroxisome]

57. FADH2 transporter, peroxisomal
   FADH2 [cytosol] <=> FADH2 [peroxisome]

58. Diphosphate transporter, peroxisome
   Diphosphate [cytosol] <=> Diphosphate [peroxisome]

59. fatty acid intracellular transport
   Octadecenoyl-CoA (n-C18:1CoA) [cytosol] <=> Octadecenoyl-CoA (n-C18:1CoA) [peroxisome]

60. Sarcosine transport (peroxisomal)
   Sarcosine [cytosol] => Sarcosine [peroxisome]

61. hdd2coa intracellular transport
   trans-Hexadec-2-enoyl-CoA [cytosol] <=> trans-Hexadec-2-enoyl-CoA [peroxisome]

62. H2O transport, peroxisomal
   H2O [cytosol] <=> H2O [peroxisome]

63. bile acid intracellular transport
   glycochenodeoxycholate [peroxisome] <=> glycochenodeoxycholate [cytosol]

64. AMP transporter, peroxisome
   AMP [cytosol] <=> AMP [peroxisome]

65. Sterol carrier protein 2
   phytanyl coa [cytosol] <=> phytanyl coa [peroxisome]
   Genes: SCP2

66. fatty acid intracellular transport
   nervonyl coenzyme A [cytosol] <=> nervonyl coenzyme A [peroxisome]

67. fatty acid intracellular transport
   Hexacosanoyl-CoA (n-C26:0CoA) [cytosol] <=> Hexacosanoyl-CoA (n-C26:0CoA) [peroxisome]

68. fatty acid intracellular transport
   cervonyl coenzyme A [cytosol] <=> cervonyl coenzyme A [peroxisome]

69. fatty acid intracellular transport
   arachidyl coenzyme A [cytosol] <=> arachidyl coenzyme A [peroxisome]

70. Hydroxymethylglutaryl-CoA reversible peroxisomal transport
   Hydroxymethylglutaryl-CoA [cytosol] <=> Hydroxymethylglutaryl-CoA [peroxisome]

71. H transporter, peroxisome
   H+ [cytosol] <=> H+ [peroxisome]

72. fatty acid intracellular transport
   clupanodonyl CoA [cytosol] <=> clupanodonyl CoA [peroxisome]

73. coenzyme A transport, peroxisomal
   CoA [cytosol] <=> CoA [peroxisome]

74. lipid, flip-flop intracellular transport
   Farnesyl diphosphate [peroxisome] <=> Farnesyl diphosphate [endoplasmic reticulum]

75. oxalate transport out of peroxisome
   Oxalate [peroxisome] => Oxalate [cytosol]

76. pristanal peroxisomal transport
   Pristanal c [peroxisome] <=> Pristanal c [cytosol]

77. Sterol carrier protein 2
   4,8 dimethylnonanoyl-CoA [cytosol] <=> 4,8 dimethylnonanoyl-CoA [peroxisome]
   Genes: SCP2

78. glyoxylate transport, peroxisomal
   Glyoxylate [cytosol] <=> Glyoxylate [peroxisome]

79. xanthine diffusion in peroxisome
   Xanthine [cytosol] => Xanthine [peroxisome]